One subsystem of 1496.5622.PATRIC.KEGGprot.bhi (csbl/cdifficile_diet_interactions), a genome-scale metabolic model of an organism or community that the file does not name: 11 reactions and 16 genes.
The model file names no subsystems; reactions are grouped by the subsystem or pathway that their identifiers have in BiGG, VMH, KEGG or MetaCyc, so a group may be only a fragment of its pathway.
Gene identifiers with a prefix, such as lbl:LBL_1850, appear to be sequence matches in KEGG and can belong to other species.

- ps_BS + H+ ⇌ Phosphatidylethanolamine + CO2 in the cytosol. Phsophatidyl-L-serine carboxy-lyase (EC 4.1.1.65), encoded by lbl:LBL_1850 or lbj:LBJ_1632.
- Glycerophosphoethanolamine + H2O → Aminoethanol + H+ + Glycerol-3-phosphate in the cytosol. Glycerophosphodiester phosphodiesterase (Glycerophosphoethanolamine) (EC 3.1.4.2, 3.1.4.46), encoded by mana:MAMMFC1_04217 or bcf:bcf_13095 or cdf:CD630_16660 or cdc:CD196_1271.
- CDP-diacylglycerol + Glycerol-3-phosphate ⇌ Phosphatidylglycerophosphate + CMP + H+ in the cytosol. CDPdiacylglycerol:sn-glycerol-3-phosphate 3-phosphatidyltransferase (EC 2.7.8.5), encoded by cdf:CD630_13270.
- H2O + Phosphatidylglycerophosphate ⇌ Phosphate + Phosphatidylglycerol in the cytosol. Phosphatidylglycerophosphate phosphohydrolase (EC 3.1.3.27), encoded by pib:BBD41_25135.
- 2 Phosphatidylglycerol ⇌ Cardiolipin + Glycerol in the cytosol. cardiolipin synthase (EC 2.7.8.-), encoded by caba:SBC2_45820 or anr:Ana3638_18280 or cdc:CD196_0205 or cdf:CD630_34040 or xph:XppCFBP6546_13635.
- NAD + Glycerol-3-phosphate ⇌ NADH + H+ + Glycerone-phosphate in the cytosol. 1.1.1.8-RXN (EC 1.1.1.94), encoded by pdc:CDIF630_02884.
- NADP + Glycerol-3-phosphate ⇌ NADPH + H+ + Glycerone-phosphate in the cytosol. Glycerol-3-Phosphate Dehydrogenase (Nad(P)+)-(Nadp) (EC 1.1.1.94), encoded by pdc:CDIF630_02884.
- CTP + Glycerol-3-phosphate ⇌ PPi + CDPglycerol in the cytosol. CTP:sn-glycerol-3-phosphate cytidylyltransferase (EC 2.7.7.39), no gene assigned.
- Glycerophosphocholine + H2O → Choline + H+ + Glycerol-3-phosphate in the cytosol. Sn-Glycero-3-Phosphocholine Glycerophosphohydrolase (EC 3.1.4.2, 3.1.4.46), encoded by mana:MAMMFC1_04217 or bcf:bcf_13095 or cdf:CD630_16660 or cdc:CD196_1271.
- sn-3-O-(Geranylgeranyl)glycerol 1-phosphate + Geranylgeranyl diphosphate → 2,3-Bis-O-(geranylgeranyl)glycerol 1-phosphate + PPi + H+ in the cytosol. Geranylgeranyl Diphosphate:Sn-3-O-(Geranylgeranyl)Glycerol 1-Phosphate Geranylgeranyltransferase (EC 2.5.1.42), encoded by pto:PTO0182.
- CTP + 1,2-diacyl-sn-glycerol 3-phosphate ⇌ PPi + CDP-diacylglycerol in the cytosol. CTP:phosphatidate cytidyltransferase (EC 2.7.7.41), encoded by cdf:CD630_21350.

Subsystem: Glycerophospholipid metabolism